Pathway: Phenylalanine, tyrosine and tryptophan biosynthesis - Wolbachia endosymbiont of Listronotus oregonensis
KEGG pathway welo00400
Organism: Wolbachia endosymbiont of Listronotus oregonensis (Prokaryotes > Bacteria > Alphaproteobacteria > Wolbachia)
The steps and any description are KEGG's general ones. This genome's genes are matched to them by orthology.
Class: Metabolism > Amino acid metabolism

## Reactions
  Phenylpyruvate <=> L-Phenylalanine. L-Phenylalanine + 2-Oxoglutarate <=> Phenylpyruvate + L-Glutamate (R00694, EC 2.6.1.1). Catalysed by aspartate aminotransferase: NMD99_04360.
  3-(4-Hydroxyphenyl)pyruvate <=> L-Tyrosine. L-Tyrosine + 2-Oxoglutarate <=> 3-(4-Hydroxyphenyl)pyruvate + L-Glutamate (R00734, EC 2.6.1.1). Catalysed by aspartate aminotransferase: NMD99_04360.
